# Cardiolipin Biosynthesis CL(22:5(7Z,10Z,13Z,16Z,19Z)/22:6(4Z,7Z,10Z,13Z,16Z,19Z)/22:5(7Z,10Z,13Z,16Z,19Z)/22:6(4Z,7Z,10Z,13Z,16Z,19Z)) (SMP0095615, PW096636)

Organism: Rattus norvegicus
Category: Metabolic

## Summary
Cardiolipin (CL) is an important component of the inner mitochondrial membrane where it constitutes about 20% of the total lipid composition. It is essential for the optimal function of numerous enzymes that are involved in mitochondrial energy metabolism (Wikipedia). Cardiolipin biosynthesis occurs mainly in the mitochondria, but there also exists an alternative synthesis route for CDP-diacylglycerol that takes place in the endoplasmic reticulum. This second route may supplement this pathway. All membrane-localized enzymes are coloured dark green in the image. First, dihydroxyacetone phosphate (or glycerone phosphate) from glycolysis is used by the cytosolic enzyme glycerol-3-phosphate dehydrogenase [NAD(+)] to synthesize sn-glycerol 3-phosphate. Second, the mitochondrial outer membrane enzyme glycerol-3-phosphate acyltransferase esterifies an acyl-group to the sn-1 position of sn-glycerol 3-phosphate to form 1-acyl-sn-glycerol 3-phosphate (lysophosphatidic acid or LPA). Third, the enzyme 1-acyl-sn-glycerol-3-phosphate acyltransferase converts LPA into phosphatidic acid (PA or 1,2-diacyl-sn-glycerol 3-phosphate) by esterifying an acyl-group to the sn-2 position of the glycerol backbone. PA is then transferred to the inner mitochondrial membrane to continue cardiolipin synthesis. Fourth, magnesium-dependent phosphatidate cytidylyltransferase catalyzes the conversion of PA into CDP-diacylglycerol. Fifth, CDP-diacylglycerol--glycerol-3-phosphate 3-phosphatidyltransferase synthesizes phosphatidylglycerophosphate (PGP). Sixth, phosphatidylglycerophosphatase and protein-tyrosine phosphatase dephosphorylates PGP to form phosphatidylglycerol (PG). Last, cardiolipin synthase catalyzes the synthesis of cardiolipin by transferring a phosphatidyl group from a second CDP-diacylglycerol to PG. It requires a divalent metal cation cofactor.

## Reactions and transport
1. NADH + Dihydroxyacetone phosphate + Hydrogen Ion => NAD + Glycerol 3-phosphate; catalyst: Glycerol-3-phosphate dehydrogenase [NAD(+)], cytoplasmic (Gpd1l)
2. Clupanodonoyl-CoA + Glycerol 3-phosphate => Coenzyme A + LPA(22:5(7Z,10Z,13Z,16Z,19Z)/0:0); catalyst: Glycerol-3-phosphate acyltransferase 2, mitochondrial (Gpat2)
3. Docosahexaenoyl-CoA + LPA(22:5(7Z,10Z,13Z,16Z,19Z)/0:0) => Coenzyme A + PA(22:5(7Z,10Z,13Z,16Z,19Z)/22:6(4Z,7Z,10Z,13Z,16Z,19Z)); catalyst: 1-acylglycerol-3-phosphate O-acyltransferase 1
4. Transport: PA(22:5(7Z,10Z,13Z,16Z,19Z)/22:6(4Z,7Z,10Z,13Z,16Z,19Z)) [Mitochondrial Outer Membrane] => PA(22:5(7Z,10Z,13Z,16Z,19Z)/22:6(4Z,7Z,10Z,13Z,16Z,19Z)) [Mitochondrial Inner Membrane]
5. Cytidine triphosphate + PA(22:5(7Z,10Z,13Z,16Z,19Z)/22:6(4Z,7Z,10Z,13Z,16Z,19Z)) => Pyrophosphate + CDP-DG(22:5(7Z,10Z,13Z,16Z,19Z)/22:6(4Z,7Z,10Z,13Z,16Z,19Z)); catalyst: Phosphatidate cytidylyltransferase (Cds2); EC 2.7.7.41
6. CDP-DG(22:5(7Z,10Z,13Z,16Z,19Z)/22:6(4Z,7Z,10Z,13Z,16Z,19Z)) + Glycerol 3-phosphate => Cytidine monophosphate + PGP(22:5(7Z,10Z,13Z,16Z,19Z)/22:6(4Z,7Z,10Z,13Z,16Z,19Z)); catalyst: CDP-diacylglycerol--glycerol-3-phosphate 3-phosphatidyltransferase (Pgs1); EC 2.7.8.5
7. Water + PGP(22:5(7Z,10Z,13Z,16Z,19Z)/22:6(4Z,7Z,10Z,13Z,16Z,19Z)) => Phosphate + PG(22:5(7Z,10Z,13Z,16Z,19Z)/22:6(4Z,7Z,10Z,13Z,16Z,19Z)); catalyst: Phosphatidylglycerophosphatase and protein-tyrosine phosphatase 1 (Ptpmt1)
8. CDP-DG(22:5(7Z,10Z,13Z,16Z,19Z)/22:6(4Z,7Z,10Z,13Z,16Z,19Z)) + PG(22:5(7Z,10Z,13Z,16Z,19Z)/22:6(4Z,7Z,10Z,13Z,16Z,19Z)) => Cytidine monophosphate + CL(22:5(7Z,10Z,13Z,16Z,19Z)/22:6(4Z,7Z,10Z,13Z,16Z,19Z)/22:5(7Z,10Z,13Z,16Z,19Z)/22:6(4Z,7Z,10Z,13Z,16Z,19Z)); catalyst: Cardiolipin synthase (CMP-forming) (Crls1)

## Linked pathways
Glycolysis via Dihydroxyacetone phosphate

## Proteins
Phosphatidate cytidylyltransferase (Cds2, G3V8W2); Phosphatidylglycerophosphatase and protein-tyrosine phosphatase 1 (Ptpmt1, G3V7B6); CDP-diacylglycerol--glycerol-3-phosphate 3-phosphatidyltransferase (Pgs1, D4A5W8); Cardiolipin synthase (CMP-forming) (Crls1, Q5U2V5); Glycerol-3-phosphate dehydrogenase [NAD(+)] (Gpd1l, D3ZAP9); Glycerol-3-phosphate acyltransferase 2, mitochondrial (Gpat2, D3ZI76); 1-acylglycerol-3-phosphate O-acyltransferase 1

## Metabolites
CDP-DG(22:5(7Z,10Z,13Z,16Z,19Z)/22:6(4Z,7Z,10Z,13Z,16Z,19Z)); CL(22:5(7Z,10Z,13Z,16Z,19Z)/22:6(4Z,7Z,10Z,13Z,16Z,19Z)/22:5(7Z,10Z,13Z,16Z,19Z)/22:6(4Z,7Z,10Z,13Z,16Z,19Z)); Clupanodonoyl-CoA; Coenzyme A; Cytidine monophosphate; Cytidine triphosphate; Dihydroxyacetone phosphate; Docosahexaenoyl-CoA; Glycerol 3-phosphate; Hydrogen Ion; LPA(22:5(7Z,10Z,13Z,16Z,19Z)/0:0); NAD; NADH; PA(22:5(7Z,10Z,13Z,16Z,19Z)/22:6(4Z,7Z,10Z,13Z,16Z,19Z)); PG(22:5(7Z,10Z,13Z,16Z,19Z)/22:6(4Z,7Z,10Z,13Z,16Z,19Z)); PGP(22:5(7Z,10Z,13Z,16Z,19Z)/22:6(4Z,7Z,10Z,13Z,16Z,19Z)); Phosphate; Pyrophosphate; Water